One subsystem of 1033743.3 (emmamglass/ProbioticsAndWomensHealth), a genome-scale metabolic model of Paenibacillus senegalensis JC66: 6 reactions and 13 genes.
The model file names no subsystems; reactions are grouped by the subsystem or pathway that their identifiers have in BiGG, VMH, KEGG or MetaCyc, so a group may be only a fragment of its pathway.
The model names genes by KEGG entries, such as pnp:IJ22_10190. These are probably homologs, not this organism's own genes.

1. ATP:carbamate phosphotransferase, EC 2.7.2.2
   Carbamate + ATP <=> ADP + Carbamoylphosphate  (cytosol)
   Genes: pnp:IJ22_10190 or haxi:HAALTHF_04080n or pms:KNP414_04036 or pnp:IJ22_10180

2. ethylnitronate:oxygen 2-oxidoreductase (nitrite-forming), EC 1.13.12.16
   Ethylnitronate + O2 + H+ + FMNH2 <=> Nitrite + H2O + FMN + Acetaldehyde  (cytosol)
   Genes: amic:Ami3637_09295 or pbj:VN24_14325 or bao:BAMF_2926 or abut:Ami103574_14870

3. Ferredoxin--Nitrite Reductase, EC 1.7.7.1
   7 H+ + Nitrite + 6 Reducedferredoxin <=> 2 H2O + NH3 + 6 Oxidizedferredoxin  (cytosol)
   Genes: pchi:PC41400_02845

4. reduced ferredoxin:dinitrogen oxidoreductase (ATP-hydrolysing), EC 1.18.6.1
   N2 + 16 H2O + 16 ATP + 8 Reducedferredoxin <=> 16 ADP + 16 Phosphate + 2 NH3 + 6 H+ + 8 Oxidizedferredoxin + H2  (cytosol)
   Genes: ddh:Desde_1428 or mvn:Mevan_1152

5. ammonia:ferricytochrome-c oxidoreductase, EC 1.7.2.2
   2 H2O + NH3 + 6 Cytochrome c3+ <=> 7 H+ + Nitrite + 6 Cytochrome c2+  (cytosol)
   Genes: pala:CO695_09645

6. ammonium-hydroxide:NADP+ oxidoreductase, EC 1.7.1.4
   3 NADH + 4 H+ + Nitrite => NH4OH + H2O + 3 NAD  (cytosol)
   Genes: plw:D5F53_23210

Subsystem: Nitrogen metabolism